EMBL GEMs Streptococcus equinus AG46: Transport, Outer Membrane
Organism: Streptococcus equinus AG46
7 reactions and 1 gene.
The model file names no subsystems; reactions are grouped by the subsystem or pathway that their identifiers have in BiGG, VMH, KEGG or MetaCyc, so a group may be only a fragment of its pathway.

reaction | equation | compartment | EC | gene rule | PMID
14GLUCANtexi: 1,4-alpha-D-glucan transport via diffusion (extracellular to periplasm) irreversible | 1,4-alpha-D-glucan [extracellular space] -> 1,4-alpha-D-glucan [periplasm] | several | 2.4.1.161 | - | -
4HBALDtex: 4-hydroxybenzaldehyde transport via diffusion (extracellular to periplasm) | 4-Hydroxybenzaldehyde [extracellular space] <-> 4-Hydroxybenzaldehyde [periplasm] | several | - | - | -
4HBZtex: 4-Hydroxybenzoate transport (extracellular) | 4-Hydroxybenzoate [extracellular space] <-> 4-Hydroxybenzoate [periplasm] | several | - | - | -
BTOHtex: Butanol transport via diffusion (extracellular to periplasm) | Butanol [extracellular space] <-> Butanol [periplasm] | several | - | - | -
BZALtex: Benzaldehyde transport via diffusion (Extra-organism to periplasm) | Benzaldehyde [periplasm] <-> Benzaldehyde [extracellular space] | several | - | - | -
GUAtex: Guanine transport via diffusion (extracellular to periplasm) | Guanine [extracellular space] <-> Guanine [periplasm] | several | - | - | -
HPAtex: 4-hydroxyphenylacetate transport via diffusion (extracellular to periplasm) | 4-Hydroxyphenylacetate [extracellular space] <-> 4-Hydroxyphenylacetate [periplasm] | several | - | WP_045797657.1 | -